HB (cumbof/muODE): UDP-N-acetylmuramoyl-pentapeptide biosynthesis II (lysine-containing)
Organism: an organism or community that the file does not name
12 reactions and 8 genes.

1. glutamate racemase, EC 5.1.1.3
   L-Glutamate ⇌ D-Glutamate  (cytosol)
   Genes: DS996837_1_63

2. UDP-N-acetylmuramoyl-L-alanine:D-glutamate ligase(ADP-forming), EC 6.3.2.9
   ATP + D-Glutamate + UDP-N-acetylmuramoyl-L-alanine → Phosphate + H+ + ADP + UDP-N-acetylmuramoyl-L-alanyl-D-glutamate  (cytosol)
   Genes: DS996842_1_300

3. UDP-N-acetylmuramoyl-L-alanyl-D-glutamate:L-lysine gamma-ligase (ADP-forming), EC 6.3.2.7
   ATP + UDP-N-acetylmuramoyl-L-alanyl-D-glutamate + L-Lysine → Phosphate + H+ + ADP + UDP-N-acetylmuramoyl-L-alanyl-D-glutamyl-L-lysine  (cytosol)
   Genes: DS996842_1_146

4. UDP-N-acetylmuramoyl-L-alanyl-D-glutamyl-L-lysine:alanyl-D-alanine ligase (ADP-forming), EC 6.3.2.10
   ATP + Ala-Ala + UDP-N-acetylmuramoyl-L-alanyl-D-glutamyl-L-lysine → Phosphate + H+ + ADP + UDP-N-acetylmuramoyl-L-alanyl-D-glutamyl-L-lysyl-D-alanyl-D-alanine  (cytosol)
   Genes: DS996841_1_291

5. UDP-N-acetylmuramoyl-L-alanyl-D-glutamate:L-lysine ligase, EC 6.3.2.7
   ATP + UDP-N-acetylmuramoyl-L-alanyl-D-glutamate + L-Lysine → Phosphate + H+ + ADP + UDP-N-acetylmuramoyl-L-alanyl-gamma-D-glutamyl-L-lysine  (cytosol)
   Genes: DS996842_1_146

6. UDP-N-acetylmuramoyl-L-alanyl-D-glutamyl-L-lysine:alanyl-D-alanine, EC 6.3.2.10
   ATP + Ala-Ala + UDP-N-acetylmuramoyl-L-alanyl-gamma-D-glutamyl-L-lysine → Phosphate + H+ + ADP + UDPMurAc(oyl-L-Ala-D-gamma-Glu-L-Lys-D-Ala-D-Ala)  (cytosol)
   Genes: DS996841_1_291

7. Phosphoenolpyruvate:UDP-N-acetyl-D-glucosamine 1-carboxyvinyl-transferase, EC 2.5.1.7
   Phosphoenolpyruvate + UDP-N-acetylglucosamine → Phosphate + UDP-N-acetylglucosamine enolpyruvate  (cytosol)
   Genes: DS996841_1_635

8. UDP-N-acetylmuramate:NADP+ oxidoreductase, EC 1.3.1.98
   H+ + NADH + UDP-N-acetylglucosamine enolpyruvate → NAD + UDP-MurNAc  (cytosol)
   Genes: DS996837_1_35

9. UDP-N-acetylmuramate:L-alanine ligase (ADP-forming), EC 6.3.2.8
   ATP + L-Alanine + UDP-MurNAc → Phosphate + H+ + ADP + UDP-N-acetylmuramoyl-L-alanine  (cytosol)
   Genes: DS996842_1_71

10. UDP-N-acetylmuramate:NADP+ oxidoreductase, EC 1.3.1.98
   H+ + NADPH + UDP-N-acetylglucosamine enolpyruvate → NADP + UDP-MurNAc  (cytosol)
   Genes: DS996837_1_35

11. D-AlanineD-Alanine ligase (ADP-forming), EC 6.3.2.4
   ATP + 2 D-Alanine → Phosphate + H+ + ADP + Ala-Ala  (cytosol)
   Genes: DS996841_1_290

12. UDP-N-acetylmuramoyl-L-alanyl-D-glutamyl-meso-2,6-diaminoheptanedioate:D-alanyl-D-alanine ligase(ADP-forming), EC 6.3.2.10
   ATP + Ala-Ala + UDP-N-acetylmuramoyl-L-alanyl-D-gamma-glutamyl-meso-2-6-diaminopimelate → Phosphate + H+ + ADP + UDP-N-acetylmuramoyl-L-alanyl-D-glutamyl-6-carboxy-L-lysyl-D-alanyl- D-alanine  (cytosol)
   Genes: DS996841_1_291

Genes: DS996837_1_63, DS996841_1_635, DS996841_1_290, DS996842_1_300, DS996842_1_146, DS996837_1_35, DS996842_1_71, DS996841_1_291